Pseudoreactions in an organism or community that the file does not name
Subsystem of RBC3P_expanded_PC_RBComics_G6PD (akey7/RBC-GEM-akey7), a genome-scale metabolic model of an organism or community that the file does not name. It holds 24 reactions.
The model file names no subsystems; reactions are grouped by the subsystem or pathway that their identifiers have in BiGG, VMH, KEGG or MetaCyc, so a group may be only a fragment of its pathway.

Boundary reactions, extracellular space, both ways: Calcium; CO2; H+; H2O; H2O2; Hypoxanthine; Adenosine; Inosine; K+; L-Lactate; Sodium; O2; Orthophosphate; Pyruvate.

Boundary reactions, extracellular space, enters the system: beta-D-Glucose; Adenine.

Boundary reactions, extracellular space, leaves the system: Ammonium; Bilirubin.

Boundary reactions, cytosol, both ways: Deoxyhemoglobin (tetramer, 2,3-bisphospho-D-glycerate); Oxyhemoglobin (O2); Oxyhemoglobin (Protonated Carbamino Deoxyhemoglobin); Sodium; K+; Calcium.